Ubiquinone and other terpenoid-quinone biosynthesis - Streptococcus dysgalactiae subsp. equisimilis ATCC 12394
KEGG pathway sdg00130
Organism: Streptococcus dysgalactiae subsp. equisimilis ATCC 12394 (Prokaryotes > Bacteria > Bacilli > Streptococcus)
Genes are placed on KEGG's reference pathway by orthology. The organism may not use every step.
Class: Metabolism > Metabolism of cofactors and vitamins

Ubiquinone (UQ), also called coenzyme Q, and plastoquinone (PQ) are electron carriers in oxidative phosphorylation and photosynthesis, respectively. The quinoid nucleus of ubiquinone is derived from the shikimate pathway; 4-hydroxybenzoate is directly formed from chorismate in bacteria, while it can be formed from either chorismate or tyrosine in yeast. The following biosynthesis of terpenoid moiety involves reactions of prenylation, decarboxylation, and three hydroxylations alternating with three methylations. The order of these reactions are somewhat different between bacteria and yeast. Phylloquinone (vitamin K1), menaquinone (vitamin K2), and tocopherol (vitamin E) are fat-soluble vitamins. Phylloquinone is a compound present in all photosynthetic plants serving as a cofactor for photosystem I-mediated electron transport. Menaquinone is an obligatory component of the electron-transfer pathway in bacteria.

[Reactions]
  1,4-Dihydroxy-2-naphthoate + all-trans-Polyprenyl diphosphate => Demethylmenaquinol. all-trans-Polyprenyl diphosphate + 1,4-Dihydroxy-2-naphthoate <=> Demethylmenaquinol + Diphosphate + CO2 (R10757, EC 2.5.1.74). Catalysed by 1,4-dihydroxy-2-naphthoate polyprenyltransferase: SDE12394_00425, SDE12394_05420.
  Phylloquinone => Phylloquinol. Phylloquinone + NADH + H+ <=> Phylloquinol + NAD+ (R03816, EC 1.6.5.2). Catalysed by NAD(P)H dehydrogenase (quinone): SDE12394_07955.
  Menaquinone => Menaquinol. Menaquinone + H+ + NADH <=> Menaquinol + NAD+ (R02964, EC 1.6.5.2). Catalysed by NAD(P)H dehydrogenase (quinone): SDE12394_07955.

[Compounds on the reference map, across all species]
L-Tyrosine; 4-Hydroxybenzoate; p-Coumaroyl-CoA; Chorismate; Geranyl diphosphate; Geranylgeranyl diphosphate; Ubiquinone; trans-Cinnamate; Homogentisate; 4-Coumarate; Menaquinone; Isochorismate; 3-(4-Hydroxyphenyl)pyruvate; all-trans-Hexaprenyl diphosphate; Ubiquinone-9; Phylloquinone; alpha-Tocopherol; gamma-Tocopherol; 2-Succinylbenzoate; 4-Hydroxybenzoyl-CoA; 2-Succinylbenzoyl-CoA; Phylloquinol; 1,4-Dihydroxy-2-naphthoate; 3-(4-Hydroxyphenyl)lactate; 3-Nonaprenyl-4-hydroxybenzoate; 4-(beta-D-Glucosyloxy)benzoate; all-trans-Nonaprenyl diphosphate; all-trans-Octaprenyl diphosphate; 3-Hexaprenyl-4,5-dihydroxybenzoate; 3-Hexaprenyl-4-hydroxy-5-methoxybenzoate; Phytyl diphosphate; 2-Hexaprenyl-6-methoxyphenol; 2-Hexaprenyl-6-methoxy-1,4-benzoquinone; 2-Hexaprenyl-3-methyl-6-methoxy-1,4-benzoquinone; 2-Hexaprenyl-3-methyl-5-hydroxy-6-methoxy-1,4-benzoquinone; 2-Polyprenylphenol; 3-Octaprenyl-4-hydroxybenzoate; 2-Octaprenylphenol; 2-Octaprenyl-6-hydroxyphenol; 2-Octaprenyl-6-methoxyphenol; 2-Octaprenyl-6-methoxy-1,4-benzoquinone; 2-Octaprenyl-3-methyl-6-methoxy-1,4-benzoquinone; 2-Octaprenyl-3-methyl-5-hydroxy-6-methoxy-1,4-benzoquinone; (1R,6R)-6-Hydroxy-2-succinylcyclohexa-2,4-diene-1-carboxylate; 2-Demethylmenaquinone; Menaquinol; all-trans-Polyprenyl diphosphate; 4-Hydroxy-3-polyprenylbenzoate; Vitamin K1 epoxide; Spirodilactone; Geranylhydroquinone; 2-Phytyl-1,4-naphthoquinone; 3-Hexaprenyl-4-hydroxybenzoate; delta-Tocopherol; beta-Tocopherol; alpha-Tocotrienol; beta-Tocotrienol; gamma-Tocotrienol; delta-Tocotrienol; 1,4-Dihydroxy-2-naphthoyl-CoA; 2-Methyl-6-phytylquinol; 2,3-Dimethyl-5-phytylquinol; 2-Succinyl-5-enolpyruvyl-6-hydroxy-3-cyclohexene-1-carboxylate; Plastoquinol-9; Futalosine; Dehypoxanthine futalosine; Cyclic dehypoxanthine futalosine; 1,4-Dihydroxy-6-naphthoate; Shikonin; all-trans-Decaprenyl diphosphate; 2-Polyprenyl-6-hydroxyphenol; 2-Polyprenyl-6-methoxyphenol; 3,4-Dihydroxy-5-polyprenylbenzoate; 3-Methoxy-4-hydroxy-5-polyprenylbenzoate; 2-Polyprenyl-6-methoxy-1,4-benzoquinone; 2-Polyprenyl-3-methyl-6-methoxy-1,4-benzoquinone; 2-Polyprenyl-3-methyl-5-hydroxy-6-methoxy-1,4-benzoquinone; Ubiquinone-6; Ubiquinone-8; 2-Methyl-6-solanyl-1,4-benzoquinol; Geranyl-hydroxybenzoate; 3''-Hydroxy-geranylhydroquinone; Deoxyshikonin; Dihydroechinofuran; Dihydroshikonofuran; 2,3-Epoxymenaquinone; 6-Geranylgeranyl-2-methylbenzene-1,4-diol; 6-Geranylgeranyl-2,3-dimethylbenzene-1,4-diol; 3-[(1-Carboxyvinyl)oxy]benzoate; 6-Amino-6-deoxyfutalosine
